# Cardiolipin Biosynthesis CL(10:0/14:0/a-15:0/i-15:0) (SMP0177619, PW179311)

Organism: Homo sapiens
Category: Metabolic

## Description
Cardiolipin (CL) is an important component of the inner mitochondrial membrane where it constitutes about 20% of the total lipid composition. It is essential for the optimal function of numerous enzymes that are involved in mitochondrial energy metabolism (Wikipedia). Cardiolipin biosynthesis occurs mainly in the mitochondria, but there also exists an alternative synthesis route for CDP-diacylglycerol that takes place in the endoplasmic reticulum. This second route may supplement this pathway. All membrane-localized enzymes are coloured dark green in the image. First, dihydroxyacetone phosphate (or glycerone phosphate) from glycolysis is used by the cytosolic enzyme glycerol-3-phosphate dehydrogenase [NAD(+)] to synthesize sn-glycerol 3-phosphate. Second, the mitochondrial outer membrane enzyme glycerol-3-phosphate acyltransferase esterifies an acyl-group to the sn-1 position of sn-glycerol 3-phosphate to form 1-acyl-sn-glycerol 3-phosphate (lysophosphatidic acid or LPA). Third, the enzyme 1-acyl-sn-glycerol-3-phosphate acyltransferase converts LPA into phosphatidic acid (PA or 1,2-diacyl-sn-glycerol 3-phosphate) by esterifying an acyl-group to the sn-2 position of the glycerol backbone. PA is then transferred to the inner mitochondrial membrane to continue cardiolipin synthesis. Fourth, magnesium-dependent phosphatidate cytidylyltransferase catalyzes the conversion of PA into CDP-diacylglycerol. Fifth, CDP-diacylglycerol--glycerol-3-phosphate 3-phosphatidyltransferase synthesizes phosphatidylglycerophosphate (PGP). Sixth, phosphatidylglycerophosphatase and protein-tyrosine phosphatase dephosphorylates PGP to form phosphatidylglycerol (PG). Last, cardiolipin synthase catalyzes the synthesis of cardiolipin by transferring a phosphatidyl group from a second CDP-diacylglycerol to PG. It requires a divalent metal cation cofactor.

## Reactions among these elements
1. Dihydroxyacetone phosphate + NADH => Glycerol 3-phosphate + NAD; catalyst: Glycerol-3-phosphate dehydrogenase [NAD(+)], cytoplasmic (GPD1)
2. Decanoyl-CoA + Glycerol 3-phosphate => Coenzyme A + LysoPA(10:0/0:0); catalyst: Glycerol-3-phosphate acyltransferase (GPAM), glycerol-3-phosphate acyltransferase
3. LysoPA(10:0/0:0) + Tetradecanoyl-CoA  => Coenzyme A + PA(10:0/14:0); catalyst: 1-Acyl-sn-glycerol-3-phosphate acyltransferase epsilon

## Proteins
Glycerol-3-phosphate dehydrogenase [NAD(+)], cytoplasmic (GPD1, P21695); 1-Acyl-sn-glycerol-3-phosphate acyltransferase epsilon (AGPAT5, Q9NUQ2); Phosphatidate cytidylyltransferase 2 (CDS2, O95674); CDP-diacylglycerol--glycerol-3-phosphate 3-phosphatidyltransferase, mitochondrial (PGS1, Q32NB8); Phosphatidylglycerophosphatase and protein-tyrosine phosphatase 1 (PTPMT1, Q8WUK0); Cardiolipin synthase (CRLS1, Q9UJA2); Glycerol-3-phosphate acyltransferase

## Genes in the diagram
GPAM

## Metabolites
CDP-DG(10:0/14:0); CDP-DG(a-15:0/i-15:0); Coenzyme A; Cytidine monophosphate; Cytidine triphosphate; Decanoyl-CoA; Dihydroxyacetone phosphate; Glycerol 3-phosphate; Hydrogen Ion; LysoPA(10:0/0:0); NAD; NADH; PA(10:0/14:0); PG(16:0/16:0); PGP(10:0/14:0); Phosphate; Pyrophosphate; Tetradecanoyl-CoA ; Water

## References
PMID 16678169, PMID 21173190, PMID 22409430, PMID 18238778, PMID 16460752, PMID 24549054, PMID 7772607, PMID 14702039, PMID 17974005